Cardiolipin Biosynthesis CL(20:4(5Z,8Z,11Z,14Z)/16:1(9Z)/22:5(4Z,7Z,10Z,13Z,16Z)/22:5(7Z,10Z,13Z,16Z,19Z)) (SMP0095079, PW096100)

Organism: Rattus norvegicus
Category: Metabolic

Description:
Cardiolipin (CL) is an important component of the inner mitochondrial membrane where it constitutes about 20% of the total lipid composition. It is essential for the optimal function of numerous enzymes that are involved in mitochondrial energy metabolism (Wikipedia). Cardiolipin biosynthesis occurs mainly in the mitochondria, but there also exists an alternative synthesis route for CDP-diacylglycerol that takes place in the endoplasmic reticulum. This second route may supplement this pathway. All membrane-localized enzymes are coloured dark green in the image. First, dihydroxyacetone phosphate (or glycerone phosphate) from glycolysis is used by the cytosolic enzyme glycerol-3-phosphate dehydrogenase [NAD(+)] to synthesize sn-glycerol 3-phosphate. Second, the mitochondrial outer membrane enzyme glycerol-3-phosphate acyltransferase esterifies an acyl-group to the sn-1 position of sn-glycerol 3-phosphate to form 1-acyl-sn-glycerol 3-phosphate (lysophosphatidic acid or LPA). Third, the enzyme 1-acyl-sn-glycerol-3-phosphate acyltransferase converts LPA into phosphatidic acid (PA or 1,2-diacyl-sn-glycerol 3-phosphate) by esterifying an acyl-group to the sn-2 position of the glycerol backbone. PA is then transferred to the inner mitochondrial membrane to continue cardiolipin synthesis. Fourth, magnesium-dependent phosphatidate cytidylyltransferase catalyzes the conversion of PA into CDP-diacylglycerol. Fifth, CDP-diacylglycerol--glycerol-3-phosphate 3-phosphatidyltransferase synthesizes phosphatidylglycerophosphate (PGP). Sixth, phosphatidylglycerophosphatase and protein-tyrosine phosphatase dephosphorylates PGP to form phosphatidylglycerol (PG). Last, cardiolipin synthase catalyzes the synthesis of cardiolipin by transferring a phosphatidyl group from a second CDP-diacylglycerol to PG. It requires a divalent metal cation cofactor.

Reactions and transport:
1. NADH + Dihydroxyacetone phosphate + Hydrogen Ion => NAD + Glycerol 3-phosphate; enzyme: Glycerol-3-phosphate dehydrogenase [NAD(+)], cytoplasmic (Gpd1l)
2. Arachidonyl-CoA + Glycerol 3-phosphate => Coenzyme A + LPA(20:4(5Z,8Z,11Z,14Z)/0:0); enzyme: Glycerol-3-phosphate acyltransferase 2, mitochondrial (Gpat2)
3. LPA(20:4(5Z,8Z,11Z,14Z)/0:0) + Palmitoleyl-CoA => Coenzyme A + PA(20:4(5Z,8Z,11Z,14Z)/16:1(9Z)); enzyme: 1-acylglycerol-3-phosphate O-acyltransferase 1
4. Transport: PA(20:4(5Z,8Z,11Z,14Z)/16:1(9Z)) [Mitochondrial Outer Membrane] => PA(20:4(5Z,8Z,11Z,14Z)/16:1(9Z)) [Mitochondrial Inner Membrane]
5. Cytidine triphosphate + PA(20:4(5Z,8Z,11Z,14Z)/16:1(9Z)) => Pyrophosphate + CDP-DG(20:4(5Z,8Z,11Z,14Z)/16:1(9Z)); enzyme: Phosphatidate cytidylyltransferase (Cds2); EC 2.7.7.41
6. Glycerol 3-phosphate + CDP-DG(20:4(5Z,8Z,11Z,14Z)/16:1(9Z)) => Cytidine monophosphate + PGP(20:4(5Z,8Z,11Z,14Z)/16:1(9Z)); enzyme: CDP-diacylglycerol--glycerol-3-phosphate 3-phosphatidyltransferase (Pgs1); EC 2.7.8.5
7. Water + PGP(20:4(5Z,8Z,11Z,14Z)/16:1(9Z)) => PG(20:4(5Z,8Z,11Z,14Z)/16:1(9Z)) + Phosphate; enzyme: Phosphatidylglycerophosphatase and protein-tyrosine phosphatase 1 (Ptpmt1)
8. PG(20:4(5Z,8Z,11Z,14Z)/16:1(9Z)) + CDP-DG(22:5(4Z,7Z,10Z,13Z,16Z)/22:5(7Z,10Z,13Z,16Z,19Z)) => Cytidine monophosphate + CL(20:4(5Z,8Z,11Z,14Z)/16:1(9Z)/22:5(4Z,7Z,10Z,13Z,16Z)/22:5(7Z,10Z,13Z,16Z,19Z)); enzyme: Cardiolipin synthase (CMP-forming) (Crls1)

Linked pathways:
Glycolysis via Dihydroxyacetone phosphate

Proteins:
Phosphatidate cytidylyltransferase (Cds2, G3V8W2); Phosphatidylglycerophosphatase and protein-tyrosine phosphatase 1 (Ptpmt1, G3V7B6); CDP-diacylglycerol--glycerol-3-phosphate 3-phosphatidyltransferase (Pgs1, D4A5W8); Cardiolipin synthase (CMP-forming) (Crls1, Q5U2V5); Glycerol-3-phosphate dehydrogenase [NAD(+)] (Gpd1l, D3ZAP9); Glycerol-3-phosphate acyltransferase 2, mitochondrial (Gpat2, D3ZI76); 1-acylglycerol-3-phosphate O-acyltransferase 1

Metabolites:
Arachidonyl-CoA; CDP-DG(20:4(5Z,8Z,11Z,14Z)/16:1(9Z)); CDP-DG(22:5(4Z,7Z,10Z,13Z,16Z)/22:5(7Z,10Z,13Z,16Z,19Z)); CL(20:4(5Z,8Z,11Z,14Z)/16:1(9Z)/22:5(4Z,7Z,10Z,13Z,16Z)/22:5(7Z,10Z,13Z,16Z,19Z)); Coenzyme A; Cytidine monophosphate; Cytidine triphosphate; Dihydroxyacetone phosphate; Glycerol 3-phosphate; Hydrogen Ion; LPA(20:4(5Z,8Z,11Z,14Z)/0:0); NAD; NADH; PA(20:4(5Z,8Z,11Z,14Z)/16:1(9Z)); PG(20:4(5Z,8Z,11Z,14Z)/16:1(9Z)); PGP(20:4(5Z,8Z,11Z,14Z)/16:1(9Z)); Palmitoleyl-CoA; Phosphate; Pyrophosphate; Water